One subsystem of Lactobacillus plantarum strain RI-189 (Tjmoutinho/Lactobacillus), a genome-scale metabolic model of Lactiplantibacillus plantarum: 21 reactions and 38 genes.
The model file names no subsystems; reactions are grouped by the subsystem or pathway that their identifiers have in BiGG, VMH, KEGG or MetaCyc, so a group may be only a fragment of its pathway.

reaction | equation | compartment | EC | gene rule | PMID
ATP:oxaloacetate carboxy-lyase (transphosphorylating;phosphoenolpyruvate-forming) | ATP + Oxaloacetate -> ADP + CO2 + Phosphoenolpyruvate | cytosol | 4.1.1.49 | 1590_._362_._peg_._2757 | -
ITP:oxaloacetate carboxy-lyase (adding ITP; phosphoenolpyruvate-forming) | Oxaloacetate + ITP <-> CO2 + Phosphoenolpyruvate + IDP | cytosol | 4.1.1.32 | 1590_._362_._peg_._1551 | -
ATP:pyruvate 2-O-phosphotransferase | ATP + Pyruvate <-> ADP + Phosphoenolpyruvate + H+ | cytosol | 2.7.1.40 | 1590_._362_._peg_._2372 | -
2-phospho-D-glycerate hydro-lyase (phosphoenolpyruvate-forming) | 2-Phospho-D-glycerate <-> H2O + Phosphoenolpyruvate | cytosol | 4.2.1.11 | 1590_._362_._peg_._2350 or 1590_._362_._peg_._450 | -
Salicin 6-phosphate glucohydrolase | H2O + Salicin-6P -> beta-D-Glucose 6-phosphate + Saligenin | cytosol | 3.2.1.86 | (1590_._362_._peg_._1329 or 1590_._362_._peg_._1330 or 1590_._362_._peg_._1333 or 1590_._362_._peg_._1449 or 1590_._362_._peg_._1450 or 1590_._362_._peg_._1785 or 1590_._362_._peg_._1909 or 1590_._362_._peg_._2471) or (1590_._362_._peg_._1329 or 1590_._362_._peg_._1330 or 1590_._362_._peg_._1333 or 1590_._362_._peg_._1449 or 1590_._362_._peg_._1450 or 1590_._362_._peg_._1785 or 1590_._362_._peg_._1909 or 1590_._362_._peg_._2471) | -
beta-D-Glucose 6-phosphate ketol-isomerase | beta-D-Glucose 6-phosphate <-> D-fructose-6-phosphate | cytosol | 5.3.1.9 | 1590_._362_._peg_._2599 | -
ATP:beta-D-glucose 6-phosphotransferase | ATP + beta-D-Glucose <-> ADP + H+ + beta-D-Glucose 6-phosphate | cytosol | 2.7.1.1, 2.7.1.2 | 1590_._362_._peg_._1588 | -
alpha-D-Glucose 6-phosphate ketol-isomerase | D-glucose-6-phosphate <-> beta-D-Glucose 6-phosphate | cytosol | 5.1.3.15, 5.3.1.9 | 1590_._362_._peg_._2599 | -
D-Glyceraldehyde-3-phosphate:NAD+ oxidoreductase(phosphorylating) | NAD + Phosphate + Glyceraldehyde3-phosphate <-> NADH + H+ + 1,3-Bisphospho-D-glycerate | cytosol | 1.2.1.12, 1.2.1.59 | 1590_._362_._peg_._453 | -
ATP:3-phospho-D-glycerate 1-phosphotransferase | ATP + 3-Phosphoglycerate <-> ADP + 1,3-Bisphospho-D-glycerate | cytosol | 2.7.2.3 | 1590_._362_._peg_._452 | -
GTP:oxaloacetate carboxy-lyase (adding GTP;phosphoenolpyruvate-forming) | Oxaloacetate + GTP -> CO2 + GDP + Phosphoenolpyruvate | cytosol | 4.1.1.32 | 1590_._362_._peg_._1551 | -
(S)-Lactate:NAD+ oxidoreductase | NAD + L-Lactate <-> NADH + Pyruvate + H+ | cytosol | 1.1.1.27 | (1590_._362_._peg_._1126 or 1590_._362_._peg_._1932 or 1590_._362_._peg_._24 or 1590_._362_._peg_._2883 or 1590_._362_._peg_._533) or (1590_._362_._peg_._1126 or 1590_._362_._peg_._1932 or 1590_._362_._peg_._24 or 1590_._362_._peg_._2883 or 1590_._362_._peg_._533) | -
pyruvate:thiamin diphosphate acetaldehydetransferase (decarboxylating) | Pyruvate + TPP + H+ -> CO2 + 2-Hydroxyethyl-ThPP | cytosol | 1.2.4.1, 2.2.1.6, 4.1.1.1 | 1590_._362_._peg_._609 or (1590_._362_._peg_._2767 and 1590_._362_._peg_._2768) | -
2-(alpha-Hydroxyethyl)thiamine diphosphate:lipoamide | Lipoamide + 2-Hydroxyethyl-ThPP <-> TPP + S-Acetyldihydrolipoamide | cytosol | 1.2.4.1 | 1590_._362_._peg_._2767 and 1590_._362_._peg_._2768 | -
acetyl-CoA:enzyme N6-(dihydrolipoyl)lysine S-acetyltransferase | Acetyl-CoA + Dihydrolipoamide <-> CoA + S-Acetyldihydrolipoamide | cytosol | 2.3.1.12 | 1590_._362_._peg_._2766 | -
D-glyceraldehyde-3-phosphate aldose-ketose-isomerase | Glyceraldehyde3-phosphate <-> Glycerone-phosphate | cytosol | 5.3.1.1 | 1590_._362_._peg_._451 | -
Arbutin 6-phosphate glucohydrolase | H2O + Arbutin-6P -> Quinol + beta-D-Glucose 6-phosphate | cytosol | 3.2.1.86 | (1590_._362_._peg_._1329 or 1590_._362_._peg_._1330 or 1590_._362_._peg_._1333 or 1590_._362_._peg_._1449 or 1590_._362_._peg_._1450 or 1590_._362_._peg_._1785 or 1590_._362_._peg_._1909 or 1590_._362_._peg_._2471) or (1590_._362_._peg_._1329 or 1590_._362_._peg_._1330 or 1590_._362_._peg_._1333 or 1590_._362_._peg_._1449 or 1590_._362_._peg_._1450 or 1590_._362_._peg_._1785 or 1590_._362_._peg_._1909 or 1590_._362_._peg_._2471) | -
2-Phospho-D-glycerate 2,3-phosphomutase | 2-Phospho-D-glycerate <-> 3-Phosphoglycerate | cytosol | 5.4.2.1, 5.4.2.11, 5.4.2.12 | 1590_._362_._peg_._792 or 1590_._362_._peg_._949 | -
Ethanol:NAD+ oxidoreductase | NAD + Ethanol <-> NADH + H+ + Acetaldehyde | cytosol | 1.1.1.1, 1.1.1.71 | (1590_._362_._peg_._1684 or 1590_._362_._peg_._1874 or 1590_._362_._peg_._1984 or 1590_._362_._peg_._219 or 1590_._362_._peg_._2697) or (1590_._362_._peg_._1684 or 1590_._362_._peg_._1874 or 1590_._362_._peg_._1984 or 1590_._362_._peg_._219 or 1590_._362_._peg_._2697) | -
alpha-D-Glucose 1-phosphate 1,6-phosphomutase | Glucose-1-phosphate <-> D-glucose-6-phosphate | cytosol | 5.4.2.2, 5.4.2.5 | 1590_._362_._peg_._474 or (1590_._362_._peg_._118 or 1590_._362_._peg_._77) | -
D-glucose 1-epimerase | D-Glucose <-> beta-D-Glucose | cytosol | 5.1.3.3 | 1590_._362_._peg_._1369 | -

Subsystem: Glycolysis / Gluconeogenesis